# Metabolic pathways - Sphingobacterium psychroaquaticum (part 5 of 7)
KEGG pathway spsc01100
Organism: Sphingobacterium psychroaquaticum (Prokaryotes > Bacteria > Bacteroidota > Sphingobacterium)
Projected from a reference pathway through KEGG orthologs, so not all of it need apply to this organism.

Further reactions
- 4-Hydroxybenzoate + all-trans-Polyprenyl diphosphate <=> 4-Hydroxy-3-polyprenylbenzoate. all-trans-Polyprenyl diphosphate + 4-Hydroxybenzoate <=> 4-Hydroxy-3-polyprenylbenzoate + Diphosphate (R05000, EC 2.5.1.39). Catalysed by 4-hydroxybenzoate polyprenyltransferase: E2P86_09970.
- 4-Hydroxy-3-polyprenylbenzoate <=> 2-Polyprenylphenol. 2-Polyprenylphenol + CO2 <=> 4-Hydroxy-3-polyprenylbenzoate (R04985, EC 4.1.1.98). Catalysed by 4-hydroxy-3-polyprenylbenzoate decarboxylase: E2P86_06500; flavin prenyltransferase: E2P86_10790.
- 2-Methoxy-6-all-trans-polyprenyl-1,4-benzoquinol <=> 5-Methoxy-2-methyl-3-(all-trans-polyprenyl)benzene-1,4-diol. S-Adenosyl-L-methionine + 2-Methoxy-6-all-trans-polyprenyl-1,4-benzoquinol <=> S-Adenosyl-L-homocysteine + 5-Methoxy-2-methyl-3-(all-trans-polyprenyl)benzene-1,4-diol (R09737, EC 2.1.1.201). Catalysed by demethylmenaquinone methyltransferase / 2-methoxy-6-polyprenyl-1,4-benzoquinol methylase: ubiE.
- D-Xylulose <=> D-Xylulose 5-phosphate. ATP + D-Xylulose <=> ADP + D-Xylulose 5-phosphate (R01639, EC 2.7.1.17). Catalysed by xylulokinase: E2P86_10525.
- Phenylacetyl-CoA <=> 2-(1,2-Epoxy-1,2-dihydrophenyl)acetyl-CoA. Phenylacetyl-CoA + Oxygen + NADPH + H+ <=> 2-(1,2-Epoxy-1,2-dihydrophenyl)acetyl-CoA + H2O + NADP+ (R09838, EC 1.14.13.149). Catalysed by ring-1,2-phenylacetyl-CoA epoxidase subunit PaaE: E2P86_10225.
- 5-Carboxy-2-pentenoyl-CoA <=> (3S)-3-Hydroxyadipyl-CoA. 5-Carboxy-2-pentenoyl-CoA + H2O <=> (3S)-3-Hydroxyadipyl-CoA (R06942, EC 4.2.1.17). Catalysed by 3-hydroxyacyl-CoA dehydrogenase / enoyl-CoA hydratase / 3-hydroxybutyryl-CoA epimerase: E2P86_04785, E2P86_05385.
- (3S)-3-Hydroxyadipyl-CoA <=> 3-Oxoadipyl-CoA. (3S)-3-Hydroxyadipyl-CoA + NAD+ <=> 3-Oxoadipyl-CoA + NADH + H+ (R06941, EC 1.1.1.35). Catalysed by 3-hydroxyacyl-CoA dehydrogenase: E2P86_06330; 3-hydroxyacyl-CoA dehydrogenase / enoyl-CoA hydratase / 3-hydroxybutyryl-CoA epimerase: E2P86_04785, E2P86_05385.
- 3-Oxoadipyl-CoA <=> Succinyl-CoA. Succinyl-CoA + Acetyl-CoA <=> CoA + 3-Oxoadipyl-CoA (R00829, EC 2.3.1.16). Catalysed by acetyl-CoA acyltransferase: E2P86_00485.
- 3,4-Dihydroxy-L-phenylalanine <=> 4,5-seco-Dopa. 3,4-Dihydroxy-L-phenylalanine + Oxygen <=> 4,5-seco-Dopa (R08836, EC 1.13.11.-). Catalysed by 4,5-DOPA dioxygenase extradiol: ygiD (E2P86_10485).
- Coproporphyrin III <=> Fe-coproporphyrin III. Fe-coproporphyrin III + 2 H+ <=> Coproporphyrin III + Fe2+ (R11329, EC 4.99.1.9). Catalysed by protoporphyrin/coproporphyrin ferrochelatase: E2P86_01350.
- Oxaloacetate <=> L-Aspartate. L-Aspartate + 2-Oxoglutarate <=> Oxaloacetate + L-Glutamate (R00355, EC 2.6.1.1). Catalysed by aspartate aminotransferase: E2P86_07560, E2P86_12660.
- Coenzyme M 7-mercaptoheptanoylthreonine-phosphate heterodisulfide <=> Coenzyme B + Coenzyme M. Coenzyme M 7-mercaptoheptanoylthreonine-phosphate heterodisulfide + Dihydromethanophenazine <=> Coenzyme B + Coenzyme M + Methanophenazine (R04540, EC 1.8.98.1). Catalysed by heterodisulfide reductase subunit D: E2P86_13770.
- Anthraniloyl-CoA <=> 2-Methylquinolin-4-ol. Anthraniloyl-CoA + 2 Malonyl-CoA <=> 2-Methylquinolin-4-ol + 3 CO2 + 3 CoA (R12049, EC 2.3.1.-). Catalysed by acyl carrier protein: E2P86_02000.
- Indoleglycerol phosphate <=> Indole. Indoleglycerol phosphate <=> Indole + D-Glyceraldehyde 3-phosphate (R02340, EC 4.2.1.20). Catalysed by tryptophan synthase alpha chain: E2P86_15050; tryptophan synthase beta chain: trpB.
- Nitrous oxide <=> Nitrogen. Nitrogen + 2 Ferricytochrome c + H2O <=> Nitrous oxide + 2 Ferrocytochrome c + 2 H+ (R02804, EC 1.7.2.4). Catalysed by nitrous-oxide reductase: nosZ (E2P86_09385).
- Acetate <=> Acetyl-CoA. ATP + Acetate + CoA <=> AMP + Diphosphate + Acetyl-CoA (R00235, EC 6.2.1.1). Catalysed by acetyl-CoA synthetase: acs (E2P86_14690).
- L-Gulonate <=> L-Gulono-1,4-lactone. L-Gulono-1,4-lactone + H2O <=> L-Gulonate (R02933, EC 3.1.1.17). Catalysed by gluconolactonase: E2P86_07380.
- 5,10-Methylenetetrahydrofolate <=> 5-Methyltetrahydrofolate. 5-Methyltetrahydrofolate + NAD+ <=> 5,10-Methylenetetrahydrofolate + NADH + H+ (R07168, EC 1.5.1.54). Catalysed by methylenetetrahydrofolate reductase (NADH): E2P86_17080.
- 2-Oxo-3-hydroxy-4-phosphobutanoate <=> O-Phospho-4-hydroxy-L-threonine. O-Phospho-4-hydroxy-L-threonine + 2-Oxoglutarate <=> 2-Oxo-3-hydroxy-4-phosphobutanoate + L-Glutamate (R05085, EC 2.6.1.52). Catalysed by phosphoserine aminotransferase: serC.
- 3-Amino-2-oxopropyl phosphate <=> Pyridoxine phosphate. 3-Amino-2-oxopropyl phosphate + 1-Deoxy-D-xylulose 5-phosphate <=> Pyridoxine phosphate + Orthophosphate + 2 H2O (R05838, EC 2.6.99.2). Catalysed by pyridoxine 5-phosphate synthase: E2P86_00750.
- Pyridoxine phosphate <=> Pyridoxal phosphate. Pyridoxine phosphate + Oxygen <=> Hydrogen peroxide + Pyridoxal phosphate (R00278, EC 1.4.3.5). Catalysed by pyridoxamine 5'-phosphate oxidase: pdxH (E2P86_07510).
- D-Galactonate <=> 2-Dehydro-3-deoxy-D-galactonate. D-Galactonate <=> 2-Dehydro-3-deoxy-D-galactonate + H2O (R03033, EC 4.2.1.6). Catalysed by galactonate dehydratase: dgoD (E2P86_07390).
- IMP <=> Inosine. IMP + H2O <=> Inosine + Orthophosphate (R01126, EC 3.1.3.5). Catalysed by 5'-nucleotidase: E2P86_09845; 5'/3'-nucleotidase: surE.
- AMP <=> Adenosine. AMP + H2O <=> Adenosine + Orthophosphate (R00183, EC 3.1.3.5). Catalysed by 5'-nucleotidase: E2P86_09845; 5'/3'-nucleotidase: surE.
- Inosine <=> Hypoxanthine. Inosine + Orthophosphate <=> Hypoxanthine + alpha-D-Ribose 1-phosphate (R01863, EC 2.4.2.1). Catalysed by purine-nucleoside phosphorylase: E2P86_00655.
- Thiamin monophosphate <=> Thiamine. Thiamin monophosphate + H2O <=> Thiamine + Orthophosphate (R02135, EC 3.1.3.1, 3.1.3.100). Catalysed by alkaline phosphatase: E2P86_06745; ribosome biogenesis GTPase / thiamine phosphate phosphatase: rsgA (E2P86_00335).
- 2-trans,6-trans-Farnesal <=> Farnesoic acid. 2-trans,6-trans-Farnesal + NAD+ + H2O <=> Farnesoic acid + NADH + H+ (R08146, EC 1.2.1.3). Catalysed by aldehyde dehydrogenase (NAD+): E2P86_05450.
- ADP-glucose <=> Amylose. ADP-glucose + Amylose <=> ADP + Amylose (R02421, EC 2.4.1.21). Catalysed by starch synthase: E2P86_15935.
- L-Threonine <=> 2-Oxobutanoate. L-Threonine <=> 2-Oxobutanoate + Ammonia (R00996, EC 4.3.1.19). Catalysed by threonine dehydratase: ilvA (E2P86_01570).
- (Gal)1 (GlcNAc)2 (S)1 <=> (Gal)1 (GlcNAc)1 (S)1. G13074 + H2O <=> G01391 + N-Acetyl-D-glucosamine (R07809, EC 3.2.1.52). Catalysed by hexosaminidase: E2P86_15210, E2P86_16245.
- (Gal)1 (GlcNAc)2 (S)2 <=> (Gal)1 (GlcNAc)1 (S)1. G13073 + H2O <=> G01391 + N-Acetyl-D-glucosamine 6-sulfate (R07810, EC 3.2.1.52). Catalysed by hexosaminidase: E2P86_15210, E2P86_16245.
- L-Cystathionine <=> L-Cysteine. L-Cystathionine + H2O <=> L-Cysteine + Ammonia + 2-Oxobutanoate (R01001, EC 4.4.1.1). Catalysed by cystathionine gamma-lyase: E2P86_12695.
- 7,8-Dihydroneopterin 3'-triphosphate <=> 6-Pyruvoyltetrahydropterin. 7,8-Dihydroneopterin 3'-triphosphate <=> 6-Pyruvoyltetrahydropterin + Triphosphate (R04286, EC 4.2.3.12). Catalysed by 6-pyruvoyltetrahydropterin/6-carboxytetrahydropterin synthase: E2P86_01175, E2P86_17940.
- Ammonia <=> L-Glutamine. ATP + L-Glutamate + Ammonia <=> ADP + Orthophosphate + L-Glutamine (R00253, EC 6.3.1.2). Catalysed by glutamine synthetase: E2P86_08190.
- (2R)-3-Sulfolactate <=> 3-Sulfopyruvate. (2R)-3-Sulfolactate + NAD+ <=> 3-Sulfopyruvate + NADH + H+ (R07136, EC 1.1.1.37). Catalysed by malate dehydrogenase: E2P86_05270.
- N-Acetylornithine <=> L-Ornithine. N-Acetylornithine + H2O <=> Acetate + L-Ornithine (R00669, EC 3.5.1.16). Catalysed by acetylornithine deacetylase: E2P86_02230.
- L-Arginine <=> L-Ornithine + Urea. L-Arginine + H2O <=> L-Ornithine + Urea (R00551, EC 3.5.3.1). Catalysed by arginase: E2P86_11505.
- L-Xylulose 5-phosphate <=> L-Ribulose 5-phosphate. L-Ribulose 5-phosphate <=> L-Xylulose 5-phosphate (R03244, EC 5.1.3.22). Catalysed by L-ribulose-5-phosphate 3-epimerase: E2P86_05365.
- L-Ribulose 5-phosphate <=> D-Xylulose 5-phosphate (R05850, EC 5.1.3.4). Catalysed by L-ribulose-5-phosphate 4-epimerase: E2P86_06375.
- L-Serine <=> Pyruvate. L-Serine <=> Pyruvate + Ammonia (R00220, EC 4.3.1.17, 4.3.1.19). Catalysed by L-serine dehydratase: E2P86_17040; threonine dehydratase: ilvA.
- 3-Aminopropanal <=> beta-Alanine. 3-Aminopropanal + NAD+ + H2O <=> beta-Alanine + NADH + H+ (R00904, EC 1.2.1.3). Catalysed by aldehyde dehydrogenase (NAD+): E2P86_05450.
- UDP-N-acetyl-2-amino-2-deoxy-D-glucuronate <=> UDP-2-acetamido-2-deoxy-alpha-D-ribo-hex-3-uluronate. UDP-N-acetyl-2-amino-2-deoxy-D-glucuronate + NAD+ <=> UDP-2-acetamido-2-deoxy-alpha-D-ribo-hex-3-uluronate + NADH + H+ (R10140, EC 1.1.1.335). Catalysed by UDP-N-acetyl-2-amino-2-deoxyglucuronate dehydrogenase: E2P86_16385.
- N4-Acetylaminobutanal <=> 4-Acetamidobutanoate. N4-Acetylaminobutanal + NAD+ + H2O <=> 4-Acetamidobutanoate + NADH + H+ (R05050, EC 1.2.1.3). Catalysed by aldehyde dehydrogenase (NAD+): E2P86_05450.
- (S)-Malate <=> Pyruvate + CO2. (S)-Malate + NADP+ <=> Pyruvate + CO2 + NADPH + H+ (R00216, EC 1.1.1.40). Catalysed by malate dehydrogenase (oxaloacetate-decarboxylating)(NADP+): E2P86_02455.
- 1-Acyl-sn-glycerol 3-phosphate <=> Phosphatidate. Phosphatidate + CoA <=> 1-Acyl-sn-glycerol 3-phosphate + Acyl-CoA (R02241, EC 2.3.1.51). Catalysed by 1-acyl-sn-glycerol-3-phosphate acyltransferase: E2P86_02260, E2P86_15015.
- alpha-Carotene <=> Zeinoxanthin. alpha-Carotene + 2 Reduced ferredoxin + H+ + Oxygen <=> Zeinoxanthin + 2 Oxidized ferredoxin + H2O (R07530, EC 1.14.15.24). Catalysed by beta-carotene 3-hydroxylase: E2P86_10980.
- Canthaxanthin <=> Phoenicoxanthin. Canthaxanthin + 2 Reduced ferredoxin + H+ + Oxygen <=> Phoenicoxanthin + 2 Oxidized ferredoxin + H2O (R07568, EC 1.14.15.24). Catalysed by beta-carotene 3-hydroxylase: E2P86_10980.
- Phoenicoxanthin <=> Astaxanthin. Phoenicoxanthin + 2 Reduced ferredoxin + H+ + Oxygen <=> Astaxanthin + 2 Oxidized ferredoxin + H2O (R07572, EC 1.14.15.24). Catalysed by beta-carotene 3-hydroxylase: E2P86_10980.
- 1,6-Anhydro-N-acetyl-beta-muramate <=> N-Acetylmuramic acid 6-phosphate. ATP + 1,6-Anhydro-N-acetyl-beta-muramate + H2O <=> ADP + N-Acetylmuramic acid 6-phosphate (R12755, EC 2.7.1.170). Catalysed by anhydro-N-acetylmuramic acid kinase: E2P86_17965.
- Prephenate <=> 3-(4-Hydroxyphenyl)pyruvate. Prephenate + NAD+ <=> 3-(4-Hydroxyphenyl)pyruvate + CO2 + NADH + H+ (R01728, EC 1.3.1.12). Catalysed by prephenate dehydrogenase: E2P86_09125.
- Succinate semialdehyde <=> Succinate. Succinate semialdehyde + NAD+ + H2O <=> Succinate + NADH + H+ (R00713, EC 1.2.1.16). Catalysed by succinate-semialdehyde dehydrogenase / glutarate-semialdehyde dehydrogenase: E2P86_09770.
- Succinate semialdehyde <=> Succinate. Succinate semialdehyde + NADP+ + H2O <=> Succinate + NADPH + H+ (R00714, EC 1.2.1.16, 1.2.1.79). Catalysed by succinate-semialdehyde dehydrogenase / glutarate-semialdehyde dehydrogenase: E2P86_09770.
- alpha-D-Glucose 6-phosphate <=> D-Glucose 1-phosphate. D-Glucose 1-phosphate <=> alpha-D-Glucose 6-phosphate (R00959, EC 5.4.2.2). Catalysed by phosphoglucomutase: E2P86_00830.
- L-Arogenate <=> L-Phenylalanine. L-Arogenate <=> L-Phenylalanine + H2O + CO2 (R00691, EC 4.2.1.51). Catalysed by prephenate dehydratase: E2P86_14360.
- L-Glutamate 5-semialdehyde <=> L-Glutamate. L-Glutamate 5-semialdehyde + NADP+ + H2O <=> L-Glutamate + NADPH + H+ (R13148, EC 1.2.1.88). Catalysed by 1-pyrroline-5-carboxylate dehydrogenase: pruA (E2P86_08160).
- D-Glucose 1-phosphate <=> D-Glucose 6-phosphate (R08639, EC 5.4.2.2). Catalysed by phosphoglucomutase: E2P86_00830.
- Thiosulfate <=> Tetrathionate. 2 Thiosulfate + 2 Ferricytochrome c <=> Tetrathionate + 2 Ferrocytochrome c (R00029, EC 1.8.2.2). Catalysed by thiosulfate dehydrogenase: E2P86_08755.
- Hexadecanoic acid <=> Palmitoyl-CoA. ATP + Hexadecanoic acid + CoA <=> AMP + Palmitoyl-CoA + Diphosphate (R01280, EC 6.2.1.3). Catalysed by long-chain-fatty-acid---CoA ligase: E2P86_13975.
- Ubiquinone + NADH + H+ => Ubiquinol + NAD+. Ubiquinone + NADH + H+ + 4 H+ <=> Ubiquinol + NAD+ + 4 H+ (R11945, EC 7.1.1.2). Catalysed by NADH-quinone oxidoreductase subunit A: E2P86_01235, E2P86_02495; NADH-quinone oxidoreductase subunit B: E2P86_01240, E2P86_02500; NADH-quinone oxidoreductase subunit C: E2P86_01245, E2P86_07515; NADH-quinone oxidoreductase subunit D: E2P86_01250, E2P86_07520; NADH-quinone oxidoreductase subunit E: E2P86_01255; NADH-quinone oxidoreductase subunit F: E2P86_01260; NADH-quinone oxidoreductase subunit G: E2P86_01265; NADH-quinone oxidoreductase subunit H: nuoH (E2P86_01270), E2P86_14125; NADH-quinone oxidoreductase subunit I: E2P86_01275, E2P86_14130; NADH-quinone oxidoreductase subunit J: E2P86_01280; NADH-quinone oxidoreductase subunit K: nuoK (E2P86_01285), nuoK (E2P86_14140); NADH-quinone oxidoreductase subunit L: nuoL (E2P86_01290), nuoL (E2P86_14145); NADH-quinone oxidoreductase subunit M: E2P86_01295, E2P86_14150; NADH-quinone oxidoreductase subunit N: E2P86_01300, E2P86_14155.
- D-Ribose 5-phosphate <=> 5-Phospho-alpha-D-ribose 1-diphosphate. ATP + D-Ribose 5-phosphate <=> AMP + 5-Phospho-alpha-D-ribose 1-diphosphate (R01049, EC 2.7.6.1). Catalysed by ribose-phosphate pyrophosphokinase: E2P86_04740.
- 2-Oxoadipate <=> Glutaryl-CoA. 2-Oxoadipate + CoA + NAD+ <=> Glutaryl-CoA + CO2 + NADH + H+ (R01933, EC 1.2.1.-). Catalysed by dihydrolipoyl dehydrogenase: lpdA; 2-oxoglutarate dehydrogenase E2 component (dihydrolipoamide succinyltransferase): E2P86_05065, odhB.
- Malonyl-[acyl-carrier protein] + Hexadecanoyl-[acp] <=> 3-Oxostearoyl-[acp]. Hexadecanoyl-[acp] + Malonyl-[acyl-carrier protein] <=> 3-Oxostearoyl-[acp] + Acyl-carrier protein + CO2 (R07762, EC 2.3.1.179). Catalysed by 3-oxoacyl-[acyl-carrier-protein] synthase II: fabF.
- 3-Oxostearoyl-[acp] <=> (3R)-3-Hydroxyoctadecanoyl-[acyl-carrier protein]. 3-Oxostearoyl-[acp] + NADPH + H+ <=> (3R)-3-Hydroxyoctadecanoyl-[acyl-carrier protein] + NADP+ (R07763, EC 1.1.1.100). Catalysed by 3-oxoacyl-[acyl-carrier protein] reductase: E2P86_10805, fabG.
- Octanoic acid <=> [Lipoyl-carrier protein E2]-N6-octanoyl-L-lysine. ATP + Octanoic acid + Lipoyl-carrier protein E2 <=> [Lipoyl-carrier protein E2]-N6-octanoyl-L-lysine + AMP + Diphosphate (R12429, EC 6.3.1.20). Catalysed by lipoate---protein ligase: E2P86_06320.
- Retinol <=> Retinal. Retinol + NAD+ <=> Retinal + NADH + H+ (R02124, EC 1.1.1.1). Catalysed by alcohol dehydrogenase, propanol-preferring: adhP (E2P86_04480), E2P86_10750.
- Links beta-Carotene and Zeaxanthin. beta-Carotene + 4 Reduced ferredoxin + 2 H+ + 2 Oxygen <=> Zeaxanthin + 4 Oxidized ferredoxin + 2 H2O (R09747, EC 1.14.15.24). Catalysed by beta-carotene 3-hydroxylase: E2P86_10980.
- CoA <=> Acyl-carrier protein. CoA + Apo-[acyl-carrier protein] <=> Adenosine 3',5'-bisphosphate + Acyl-carrier protein (R01625, EC 2.7.8.-). Catalysed by 4'-phosphopantetheinyl transferase: E2P86_01010.
- Hexadecanoyl-[acp] <=> Hexadecenoyl-[acyl-carrier protein]. Hexadecanoyl-[acp] + 2 Reduced ferredoxin + Oxygen + 2 H+ <=> Hexadecenoyl-[acyl-carrier protein] + 2 Oxidized ferredoxin + 2 H2O (R08161, EC 1.14.19.2). Catalysed by acyl-[acyl-carrier protein] desaturase: E2P86_13705.
- Acetoacetyl-CoA <=> Acetoacetate. ATP + Acetoacetate + CoA <=> AMP + Diphosphate + Acetoacetyl-CoA (R01357, EC 6.2.1.16). Catalysed by acetoacetyl-CoA synthetase: E2P86_18055.
- (S)-3-Hydroxybutanoyl-CoA <=> (R)-3-Hydroxybutanoyl-CoA (R03276, EC 5.1.2.3). Catalysed by 3-hydroxyacyl-CoA dehydrogenase / enoyl-CoA hydratase / 3-hydroxybutyryl-CoA epimerase: E2P86_04785, E2P86_05385.
- Crotonoyl-CoA <=> Butanoyl-CoA. Butanoyl-CoA + NAD+ <=> Crotonoyl-CoA + NADH + H+ (R01171, EC 1.3.1.44). Catalysed by enoyl-[acyl-carrier protein] reductase / trans-2-enoyl-CoA reductase (NAD+): E2P86_12825.
- Propanoyl-CoA <=> 2-Methylacetoacetyl-CoA. Propanoyl-CoA + Acetyl-CoA <=> CoA + 2-Methylacetoacetyl-CoA (R00927, EC 2.3.1.16). Catalysed by acetyl-CoA acyltransferase: E2P86_00485.
- L-Glutamate <=> L-Glutamine. L-Glutamine + H2O <=> L-Glutamate + Ammonia (R00256, EC 3.5.1.2, 6.3.5.5). Catalysed by glutaminase: glsA (E2P86_13440); carbamoyl-phosphate synthase large subunit: carB; carbamoyl-phosphate synthase small subunit: carA.
- 2-Oxoglutaramate <=> 2-Oxoglutarate. 2-Oxoglutaramate + H2O <=> 2-Oxoglutarate + Ammonia (R00269, EC 3.5.1.3). Catalysed by omega-amidase: E2P86_14590.
- L-Glutamate <=> D-Glutamate (R00260, EC 5.1.1.3). Catalysed by glutamate racemase: murI (E2P86_13640).
- 2-Oxoglutarate <=> L-Glutamate. 2 L-Glutamate + NADP+ <=> L-Glutamine + 2-Oxoglutarate + NADPH + H+ (R00114, EC 1.4.1.13). Catalysed by glutamate synthase (NADPH) large chain: gltB; glutamate synthase (NADPH) small chain: E2P86_15615.
- L-Glutamate <=> (S)-1-Pyrroline-5-carboxylate. (S)-1-Pyrroline-5-carboxylate + NAD+ + 2 H2O <=> L-Glutamate + NADH + H+ (R00707, EC 1.2.1.88). Catalysed by 1-pyrroline-5-carboxylate dehydrogenase: pruA.
- (4R)-4-Hydroxy-2-oxoglutarate <=> L-erythro-4-Hydroxyglutamate. L-erythro-4-Hydroxyglutamate + 2-Oxoglutarate <=> (4R)-4-Hydroxy-2-oxoglutarate + L-Glutamate (R05052, EC 2.6.1.1). Catalysed by aspartate aminotransferase: E2P86_07560, E2P86_12660.
- L-erythro-4-Hydroxyglutamate <=> L-1-Pyrroline-3-hydroxy-5-carboxylate. L-1-Pyrroline-3-hydroxy-5-carboxylate + NAD+ + 2 H2O <=> L-erythro-4-Hydroxyglutamate + NADH + H+ (R04444, EC 1.2.1.88). Catalysed by 1-pyrroline-5-carboxylate dehydrogenase: pruA.
- L-erythro-4-Hydroxyglutamate <=> L-1-Pyrroline-3-hydroxy-5-carboxylate. L-1-Pyrroline-3-hydroxy-5-carboxylate + NADP+ + 2 H2O <=> L-erythro-4-Hydroxyglutamate + NADPH + H+ (R04445, EC 1.2.1.88). Catalysed by 1-pyrroline-5-carboxylate dehydrogenase: pruA.
- L-erythro-4-Hydroxyglutamate <=> L-4-Hydroxyglutamate semialdehyde. L-erythro-4-Hydroxyglutamate + NADH + H+ <=> L-4-Hydroxyglutamate semialdehyde + NAD+ + H2O (R05051, EC 1.2.1.88). Catalysed by 1-pyrroline-5-carboxylate dehydrogenase: pruA.
- Pyridoxine <=> Pyridoxine phosphate. ATP + Pyridoxine <=> ADP + Pyridoxine phosphate (R01909, EC 2.7.1.35). Catalysed by pyridoxine kinase: E2P86_05225.
- Hydroxypyruvate <=> 2-Hydroxy-3-oxopropanoate (R01394, EC 5.3.1.22). Catalysed by hydroxypyruvate isomerase: E2P86_07790.
- Glycine <=> L-2-Amino-3-oxobutanoic acid. Acetyl-CoA + Glycine <=> CoA + L-2-Amino-3-oxobutanoic acid (R00371, EC 2.3.1.29). Catalysed by glycine C-acetyltransferase: kbl (E2P86_17010).
- Glycine <=> L-Threonine. L-Threonine <=> Glycine + Acetaldehyde (R00751, EC 4.1.2.48). Catalysed by threonine aldolase: E2P86_06490.
- L-Aspartate <=> D-Aspartate (R00491, EC 5.1.1.13). Catalysed by aspartate racemase: E2P86_16995.
- Pyruvate <=> (S)-Lactate. (S)-Lactate + 2 Ferricytochrome c <=> Pyruvate + 2 Ferrocytochrome c + 2 H+ (R00196, EC 1.1.2.3). Catalysed by L-lactate dehydrogenase (cytochrome): E2P86_01180.
- Acetate <=> Acetyl adenylate. ATP + Acetate <=> Diphosphate + Acetyl adenylate (R00316, EC 6.2.1.1). Catalysed by acetyl-CoA synthetase: acs.
- Acetyl adenylate <=> Acetyl-CoA. Acetyl adenylate + CoA <=> AMP + Acetyl-CoA (R00236, EC 6.2.1.1). Catalysed by acetyl-CoA synthetase: acs.
- Acetaldehyde <=> Acetate. Acetaldehyde + NAD+ + H2O <=> Acetate + NADH + H+ (R00710, EC 1.2.1.3). Catalysed by aldehyde dehydrogenase (NAD+): E2P86_05450.
- Acetaldehyde <=> Acetate. Acetaldehyde + NADP+ + H2O <=> Acetate + NADPH + H+ (R00711, EC 1.2.1.-). Catalysed by aldehyde dehydrogenase: E2P86_04485.
- alpha-D-Ribose 1,2-cyclic phosphate 5-phosphate <=> D-Ribose 1,5-bisphosphate. alpha-D-Ribose 1,2-cyclic phosphate 5-phosphate + H2O <=> D-Ribose 1,5-bisphosphate (R10205, EC 3.1.4.55). Catalysed by phosphoribosyl 1,2-cyclic phosphate phosphodiesterase: E2P86_10755.
- Acetyl phosphate <=> Acetate. Acetyl phosphate + H2O <=> Acetate + Orthophosphate (R00317, EC 3.6.1.7). Catalysed by acylphosphatase: E2P86_16100.
- Pyruvate <=> Acetyl-CoA. Pyruvate + CoA + NAD+ <=> Acetyl-CoA + CO2 + NADH + H+ (R00209, EC 1.2.1.104). Catalysed by pyruvate dehydrogenase E1 component subunit alpha: pdhA (E2P86_02020); pyruvate dehydrogenase E1 component subunit beta: E2P86_17950; dihydrolipoyl dehydrogenase: lpdA; pyruvate dehydrogenase E2 component (dihydrolipoyllysine-residue acetyltransferase): E2P86_02025.
- Pyruvate <=> L-Cysteine. L-Cysteine + H2O <=> Hydrogen sulfide + Pyruvate + Ammonia (R00782, EC 4.4.1.1). Catalysed by cystathionine gamma-lyase: E2P86_12695.
- L-Cystine <=> Thiocysteine. L-Cystine + H2O <=> Pyruvate + Ammonia + Thiocysteine (R02408, EC 4.4.1.1). Catalysed by cystathionine gamma-lyase: E2P86_12695.
- L-Cysteate <=> 3-Sulfopyruvate. L-Cysteate + 2-Oxoglutarate <=> 3-Sulfopyruvate + L-Glutamate (R02433, EC 2.6.1.1). Catalysed by aspartate aminotransferase: E2P86_07560, E2P86_12660.
- D-Alanine <=> D-Alanyl-D-alanine. ATP + 2 D-Alanine <=> ADP + Orthophosphate + D-Alanyl-D-alanine (R01150, EC 6.3.2.4). Catalysed by D-alanine-D-alanine ligase: E2P86_03395.
- Pyruvate <=> Mercaptopyruvate. Mercaptopyruvate + Thioredoxin <=> Hydrogen sulfide + Pyruvate + Thioredoxin disulfide (R03105, EC 2.8.1.2). Catalysed by thiosulfate/3-mercaptopyruvate sulfurtransferase: E2P86_10125.
- 3-Sulfinylpyruvate <=> 3-Sulfino-L-alanine. 3-Sulfino-L-alanine + 2-Oxoglutarate <=> 3-Sulfinylpyruvate + L-Glutamate (R02619, EC 2.6.1.1). Catalysed by aspartate aminotransferase: E2P86_07560, E2P86_12660.
- L-Cysteine + [Enzyme]-cysteine <=> [Enzyme]-S-sulfanylcysteine. [Enzyme]-cysteine + L-Cysteine <=> [Enzyme]-S-sulfanylcysteine + L-Alanine (R07460, EC 2.8.1.7). Catalysed by cysteine desulfurase: E2P86_02855, E2P86_06160.
- Mercaptopyruvate <=> L-Cysteine. L-Cysteine + 2-Oxoglutarate <=> Mercaptopyruvate + Glutamate (R00896, EC 2.6.1.1). Catalysed by aspartate aminotransferase: E2P86_07560, E2P86_12660.
- Methylglyoxal <=> Hydroxyacetone. Methylglyoxal + NADPH + H+ <=> Hydroxyacetone + NADP+ (R02528, EC 1.1.1.-). Catalysed by NADP-dependent alcohol dehydrogenase: E2P86_11470.
- Phosphoenolpyruvate <=> Pyruvate. Nucleoside triphosphate + Pyruvate <=> NDP + Phosphoenolpyruvate (R02320, EC 2.7.1.40). Catalysed by pyruvate kinase: pyk.
- Oxaloacetate <=> L-Aspartate. L-Aspartate + H2O + Oxygen <=> Oxaloacetate + Ammonia + Hydrogen peroxide (R00357, EC 1.4.3.16). Catalysed by L-aspartate oxidase: nadB.
- Glyoxylate <=> Glycolate. Glycolate + NAD+ <=> Glyoxylate + NADH + H+ (R00717, EC 1.1.1.26). Catalysed by glyoxylate reductase: E2P86_06035.
- 2-Oxoglutarate <=> Succinyl-CoA. 2-Oxoglutarate + CoA + NAD+ <=> Succinyl-CoA + CO2 + NADH + H+ (R08549, EC 1.2.1.105). Catalysed by 2-oxoglutarate dehydrogenase E1 component: E2P86_13235; dihydrolipoyl dehydrogenase: lpdA; 2-oxoglutarate dehydrogenase E2 component (dihydrolipoamide succinyltransferase): E2P86_05065, odhB.
- D-Glutamate <=> D-Glutamine. D-Glutamine + H2O <=> D-Glutamate + Ammonia (R01579, EC 3.5.1.2). Catalysed by glutaminase: glsA.
- 2-Methylprop-2-enoyl-CoA <=> (S)-3-Hydroxyisobutyryl-CoA. 2-Methylprop-2-enoyl-CoA + H2O <=> (S)-3-Hydroxyisobutyryl-CoA (R04224, EC 4.2.1.17). Catalysed by 3-hydroxyacyl-CoA dehydrogenase / enoyl-CoA hydratase / 3-hydroxybutyryl-CoA epimerase: E2P86_04785, E2P86_05385.
- (S)-Methylmalonate semialdehyde <=> Methylmalonate. (S)-Methylmalonate semialdehyde + NAD+ + H2O <=> Methylmalonate + NADH + H+ (R03869, EC 1.2.1.3). Catalysed by aldehyde dehydrogenase (NAD+): E2P86_05450.
- D-Phenylalanine <=> Phenylpyruvate. D-Phenylalanine + H2O + Quinone <=> Phenylpyruvate + Ammonia + Hydroquinone (R01374, EC 1.4.5.1). Catalysed by D-amino-acid dehydrogenase: E2P86_12475.
- Phenylpyruvate <=> 2-Hydroxyphenylacetate. Phenylpyruvate + Oxygen <=> 2-Hydroxyphenylacetate + CO2 (R01372, EC 1.13.11.27). Catalysed by 4-hydroxyphenylpyruvate dioxygenase: hppD.
- L-Phenylalanine <=> L-Tyrosine. Tetrahydrobiopterin + L-Phenylalanine + Oxygen <=> Dihydrobiopterin + L-Tyrosine + H2O (R01795, EC 1.14.16.1). Catalysed by phenylalanine-4-hydroxylase: E2P86_13865.
- Mandelonitrile <=> Prunasin. Prunasin + H2O <=> Mandelonitrile + D-Glucose (R02558, EC 3.2.1.21). Catalysed by beta-glucosidase: E2P86_15510.
- Prunasin <=> Amygdalin. Prunasin + D-Glucose <=> Amygdalin + H2O (R02985, EC 3.2.1.21). Catalysed by beta-glucosidase: E2P86_15510.
- Isoquercitrin <=> Rutin. Rutin + H2O <=> Isoquercitrin + beta-L-Rhamnose (R13063, EC 3.2.1.40). Catalysed by alpha-L-rhamnosidase: E2P86_01780, E2P86_01785, E2P86_01790, E2P86_01795.
- Quercetin <=> Isoquercitrin. Isoquercitrin + H2O <=> Quercetin + beta-D-Glucose (R13065, EC 3.2.1.21). Catalysed by beta-glucosidase: E2P86_15510.
- Ferulate <=> Feruloyl-CoA. Ferulate + CoA + ATP <=> Feruloyl-CoA + Products of ATP breakdown (R05744, EC 6.2.1.34). Catalysed by trans-feruloyl-CoA synthase: E2P86_04795.
- Itaconate <=> Itaconyl-CoA. ATP + Itaconate + CoA <=> ADP + Orthophosphate + Itaconyl-CoA (R02404, EC 6.2.1.5). Catalysed by succinyl-CoA synthetase alpha subunit: sucD; succinyl-CoA synthetase beta subunit: sucC.
- Glycerone phosphate <=> Methylglyoxal. Glycerone phosphate <=> Methylglyoxal + Orthophosphate (R01016, EC 4.2.3.3). Catalysed by methylglyoxal synthase: E2P86_09610.
- D-Ribulose 5-phosphate <=> D-Ribulose. ATP + D-Ribulose <=> ADP + D-Ribulose 5-phosphate (R01526, EC 2.7.1.16, 2.7.1.47). Catalysed by L-ribulokinase: E2P86_05650, E2P86_06370; D-ribulokinase: E2P86_11190.
- GTP <=> Guanosine 3'-diphosphate 5'-triphosphate. ATP + GTP <=> AMP + Guanosine 3'-diphosphate 5'-triphosphate (R00429, EC 2.7.6.5). Catalysed by GTP diphosphokinase / guanosine-3',5'-bis(diphosphate) 3'-diphosphatase: E2P86_10020.
- Guanosine 3'-diphosphate 5'-triphosphate <=> Guanosine 3',5'-bis(diphosphate). Guanosine 3'-diphosphate 5'-triphosphate + H2O <=> Guanosine 3',5'-bis(diphosphate) + Orthophosphate (R03409, EC 3.6.1.11, 3.6.1.40). Catalysed by exopolyphosphatase / guanosine-5'-triphosphate,3'-diphosphate pyrophosphatase: E2P86_13785.
- Guanosine 3',5'-bis(diphosphate) <=> GDP. Guanosine 3',5'-bis(diphosphate) + H2O <=> GDP + Diphosphate (R00336, EC 3.1.7.2). Catalysed by GTP diphosphokinase / guanosine-3',5'-bis(diphosphate) 3'-diphosphatase: E2P86_10020.
- GDP <=> GTP. GTP + Pyruvate <=> GDP + Phosphoenolpyruvate (R00430, EC 2.7.1.40). Catalysed by pyruvate kinase: pyk.
- Guanine <=> GMP. GMP + Diphosphate <=> Guanine + 5-Phospho-alpha-D-ribose 1-diphosphate (R01229, EC 2.4.2.8). Catalysed by hypoxanthine phosphoribosyltransferase: E2P86_01915.
- Xanthine <=> Xanthosine 5'-phosphate. Xanthosine 5'-phosphate + Diphosphate <=> Xanthine + 5-Phospho-alpha-D-ribose 1-diphosphate (R02142, EC 2.4.2.8). Catalysed by hypoxanthine phosphoribosyltransferase: E2P86_01915.
- Xanthosine 5'-phosphate <=> Xanthosine. Xanthosine 5'-phosphate + H2O <=> Xanthosine + Orthophosphate (R02719, EC 3.1.3.5). Catalysed by 5'-nucleotidase: E2P86_09845; 5'/3'-nucleotidase: surE.
- Xanthosine <=> Xanthine. Xanthosine + Orthophosphate <=> Xanthine + alpha-D-Ribose 1-phosphate (R02297, EC 2.4.2.1). Catalysed by purine-nucleoside phosphorylase: E2P86_00655.
- dGTP <=> dGMP. dGTP + H2O <=> dGMP + Diphosphate (R01855, EC 3.6.1.-). Catalysed by XTP/dITP diphosphohydrolase: E2P86_15565.
- dGTP <=> Deoxyguanosine. dGTP + H2O <=> Deoxyguanosine + Triphosphate (R01856, EC 3.1.5.1). Catalysed by dGTPase: E2P86_15705.
- Deoxyguanosine <=> dGMP. dGMP + H2O <=> Deoxyguanosine + Orthophosphate (R01968, EC 3.1.3.5). Catalysed by 5'-nucleotidase: E2P86_09845; 5'/3'-nucleotidase: surE.
- Deoxyguanosine <=> Guanine. Deoxyguanosine + Orthophosphate <=> Guanine + 2-Deoxy-D-ribose 1-phosphate (R01969, EC 2.4.2.1). Catalysed by purine-nucleoside phosphorylase: E2P86_00655.
